Reactions with no subsystem in Pseudomonas putida (strain KT2440) (part 6 of 6)
Subsystem of Path2Models BMID000000141875, a genome-scale metabolic model of Pseudomonas putida (strain KT2440). It holds 897 reactions and 722 genes.

reaction | equation | compartment | EC | gene rule | PMID
MNXR22392_i | H(+) + H2O + L-dehydroascorbate <-> dehydroascorbate (bicyclic form) | intracellular | - | - | -
MNXR22391_i | H(+) + 2,3-diketogulonate <-> dehydroascorbate (bicyclic form) | intracellular | - | - | -
MNXR22393_i | 3 H(+) + L-threonate + oxalate(2-) <-> hydrogen peroxide + dehydroascorbate (bicyclic form) | intracellular | - | - | -
MNXR22397_i | 3 H(+) + cyclic-2,3-O-oxalyl-L-threonate <-> dehydroascorbate (bicyclic form) | intracellular | - | - | -
MNXR21002_i | H(+) + methanol + indole-3-acetate <-> methyl indole-3-acetate + H2O | intracellular | 3.1.1.1 | MetaCyc_GIXO_374_MONOMER or MetaCyc_GIXO_1336_MONOMER | -
MNXR62209_i | H2O + methyl (-)-jasmonate <-> H(+) + methanol + jasmonate | intracellular | 3.1.1.1 | MetaCyc_GIXO_374_MONOMER or MetaCyc_GIXO_1336_MONOMER | -
MNXR24752_i | H(+) + methanol + salicylate <-> methyl salicylate + H2O | intracellular | 3.1.1.1 | MetaCyc_GIXO_374_MONOMER or MetaCyc_GIXO_1336_MONOMER | -
MNXR15376_i: O3-Acetyl-L-serine acetate-lyase (adding hydrogen sulfide) | 2 H(+) + acetate + L-selenocysteine zwitterion <-> H(+) + O-acetyl-L-serine zwitterion + hydrogen selenide | intracellular | 2.5.1.47 | MetaCyc_GIXO_4658_MONOMER or MetaCyc_GIXO_1695_MONOMER | -
MNXR35585_i: phenyl acetate acetylhydrolase | H2O + phenyl acetate <-> H(+) + acetate + phenol | intracellular | 3.1.1.2 | MetaCyc_GIXO_5349_MONOMER | -
MNXR59230_i: aryl-sulfate sulfohydrolase | H(+) + phenol + sulfate <-> aryl sulfate + H2O | intracellular | 3.1.6.1 | MetaCyc_GIXO_3428_MONOMER | -
MNXR30608_i: citrate hydroxymutase | isocitrate(3-) <-> citrate | intracellular | 4.2.1.3 | PP_2112 or PP_2336 or PP_2339 | -
MNXR6217_i: 3-isopropylmalate dehydratase | (2S)-2-isopropylmalate(2-) <-> (2R,3S)-3-isopropylmalate(2-) | intracellular | 4.2.1.33 | PP_1985 or PP_1986 or MetaCyc_GIXO_2043_MONOMER or MetaCyc_GIXO_2044_MONOMER | -
MNXR20028_i | a 3'-terminal unsaturated sugar + a 5'-phosphopolynucleotide <-> a DNA containing abasic site | intracellular | 4.2.99.18 | MetaCyc_GIXO_1124_MONOMER | -
MNXR24544_i | a (R)-3-hydroxylignoceroyl-[acp] <-> a trans-tetracos-2-enoyl-[acp] + H2O | intracellular | 2.3.1.- | - | -
MNXR24494_i | a (R)-3-hydroxyarachidoyl-[acp] <-> a trans-eicos-2-enoyl-[acp] + H2O | intracellular | 2.3.1.- | - | -
MNXR37040_i: beta-Lactamhydrolase | beta-lactam + H2O <-> a substituted β-amino acid | intracellular | 3.5.2.6 | MetaCyc_GIXO_921_MONOMER or MetaCyc_GIXO_1159_MONOMER or MetaCyc_GIXO_2952_MONOMER | -
MNXR61929_i | cyclobutadipyrimidine <-> DNA-Adjacent-Pyrimidines | intracellular | 4.1.99.3 | MetaCyc_GIXO_770_MONOMER | -
MNXR49853_i | H2O + peptidoglycan D-alanyl-DAP crosslink <-> peptidoglycan tetrapeptide, glycan chain 1 + peptidoglycan tetrapeptide, glycan chain 2 | intracellular | 3.4.-.- | MetaCyc_GIXO_2160_MONOMER or MetaCyc_GIXO_3870_MONOMER | -
MNXR20621_i | 2 H2O + 2 a phenoxyl radical of a phenolic donor <-> a phenolic donor + hydrogen peroxide | intracellular | 1.11.1.7 | MetaCyc_GIXO_243_MONOMER or MetaCyc_GIXO_2637_MONOMER | -
MNXR58824_i | H(+) + D-glycero-beta-D-manno-heptose 1,7-bisphosphate + ADP <-> D-glycero-D-manno-heptose 7-phosphate + ATP | intracellular | 2.7.1.167 | MetaCyc_GIXO_5030_MONOMER | -
MNXR19002_i: D-glycero-beta-D-manno-heptose-7-phosphate aldose-ketose-isomerase | sedoheptulose 7-phosphate(2-) <-> D-glycero-D-manno-heptose 7-phosphate | intracellular | 5.3.1.28 | MetaCyc_GIXO_1363_MONOMER | -
MNXR49662_i | cellodextrin <-> cellulose + H2O | intracellular | 3.2.1.4 | MetaCyc_GIXO_2713_MONOMER | -
MNXR61898_i | GDP(2-) + a 1,4-β-D-glucan <-> cellulose + GDP-D-glucose | intracellular | 2.4.1.29 | MetaCyc_GIXO_2710_MONOMER or MetaCyc_GIXO_2714_MONOMER | -
MNXR61899_i | cellulose + UDP <-> cellulose + UDP-D-glucose(2-) | intracellular | 2.4.1.12 | MetaCyc_GIXO_2710_MONOMER or MetaCyc_GIXO_2712_MONOMER or MetaCyc_GIXO_2714_MONOMER or MetaCyc_GIXO_2711_MONOMER | -
MNXR63878_i | H(+) + UDP + glucosyl-(heptosyl)2-Kdo2-lipid A <-> UDP-D-glucose(2-) + (heptosyl)2-Kdo2-lipid A | intracellular | 2.4.1.- | MetaCyc_GIXO_353_MONOMER | -
MNXR37951_i | H(+) + ADP + (heptosyl)2-Kdo2-lipid A <-> ADP-L-glycero-beta-D-manno-heptose + heptosyl-Kdo2-lipid A | intracellular | 2.-.-.- | MetaCyc_GIXO_351_MONOMER | -
MNXR24189_i | H(+) + heptosyl-Kdo2-lipid IVA + ADP <-> (KDO)2-lipid IVA + ADP-L-glycero-beta-D-manno-heptose | intracellular | - | MetaCyc_GIXO_352_MONOMER | -
MNXR37953_i | 2 H(+) + ADP-L-glycero-beta-D-manno-heptose + Kdo2-lipid A(6-) <-> ADP + heptosyl-Kdo2-lipid A | intracellular | 2.4.-.- | MetaCyc_GIXO_352_MONOMER | -
MNXR37956_i | H(+) + ADP + glucosyl-(heptosyl)3-Kdo2-lipid A-phosphate <-> ADP-L-glycero-beta-D-manno-heptose + glucosyl-(heptosyl)2-Kdo2-lipid A-phosphate | intracellular | 2.4.-.- | MetaCyc_GIXO_352_MONOMER | -
MNXR37955_i | H(+) + ADP + glucosyl-(heptosyl)2-Kdo2-lipid A-phosphate <-> ATP + glucosyl-(heptosyl)2-Kdo2-lipid A | intracellular | 2.7.1.- | MetaCyc_GIXO_354_MONOMER | -
MNXR37961_i | H(+) + ADP + lipid A-core <-> ADP-L-glycero-beta-D-manno-heptose + galactosyl-(glucosyl)3-(heptosyl)3-Kdo2-lipid A-bisphosphate | intracellular | 2.4.-.- | - | -
MNXR63881_i | H(+) + UDP + galactosyl-(glucosyl)3-(heptosyl)3-Kdo2-lipid A-bisphosphate <-> UDP-D-glucose(2-) + galactosyl-(glucosyl)2-(heptosyl)3-Kdo2-lipid A-bisphosphate | intracellular | 2.4.1.58 | - | -
MNXR63880_i | H(+) + UDP + galactosyl-(glucosyl)2-(heptosyl)3-Kdo2-lipid A-bisphosphate <-> UDP-D-glucose(2-) + galactosyl-glucosyl-(heptosyl)3-Kdo2-lipid A-bisphosphate | intracellular | 2.4.1.73 | - | -
MNXR63879_i | H(+) + UDP + galactosyl-glucosyl-(heptosyl)3-Kdo2-lipid A-bisphosphate <-> UDP-alpha-D-galactose + glucosyl-(heptosyl)3-Kdo2-lipid A-bisphosphate | intracellular | 2.4.1.44 | - | -
MNXR37957_i | H(+) + ADP + glucosyl-(heptosyl)3-Kdo2-lipid A-bisphosphate <-> ATP + glucosyl-(heptosyl)3-Kdo2-lipid A-phosphate | intracellular | 2.7.1.- | - | -
MNXR63785_i | H(+) + UDP + alpha,alpha-trehalose <-> D-glucopyranose + UDP-D-glucose(2-) | intracellular | - | MetaCyc_GIXO_2994_MONOMER or MetaCyc_GIXO_4138_MONOMER | -
MNXR61962_i | D-glucopyranose <-> keto-D-fructose | intracellular | 5.3.1.5 | MetaCyc_GIXO_2679_MONOMER or MetaCyc_GIXO_3455_MONOMER | -
MNXR33042_i: D-Glucose-1-phosphate phosphohydrolase | H2O + alpha-D-glucose 1-phosphate(2-) <-> D-glucopyranose + phosphate | intracellular | 3.1.3.10 | - | -
MNXR62565_i | starch + H2O <-> D-glucopyranose + linear maltodextrin + beta-maltose | intracellular | 3.2.1.- | MetaCyc_GIXO_4139_MONOMER | -
MNXR63227_i | H2O + glycogen <-> linear maltodextrin | intracellular | 3.2.1.68 | MetaCyc_GIXO_4134_MONOMER | -
MNXR59286_i: 1,4-alpha-D-Glucan:orthophosphate alpha-D-glucosyltransferase | linear maltodextrin + phosphate <-> linear maltodextrin + alpha-D-glucose 1-phosphate(2-) | intracellular | 2.4.1.1 | MetaCyc_GIXO_5137_MONOMER | -
MNXR61690_i | alpha,alpha-trehalose + linear maltodextrin <-> a maltooligosyl-trehalose | intracellular | 3.2.1.141 | MetaCyc_GIXO_4130_MONOMER or MetaCyc_GIXO_4139_MONOMER | -
MNXR61837_i | linear maltodextrin <-> a maltooligosyl-trehalose | intracellular | 5.4.99.15 | MetaCyc_GIXO_4132_MONOMER | -
MNXR62566_i | linear maltodextrin + alpha-D-glucose <-> linear maltodextrin + beta-maltose | intracellular | 2.4.1.25 | MetaCyc_GIXO_4131_MONOMER | -
MNXR61672_i | starch + H2O <-> glucose + beta-maltose | intracellular | 3.2.1.1 | MetaCyc_GIXO_4139_MONOMER | -
MNXR36980_i | alpha,alpha-trehalose <-> beta-maltose | intracellular | 5.4.99.16 | MetaCyc_GIXO_2994_MONOMER or MetaCyc_GIXO_4138_MONOMER | -
MNXR39733_i | beta-D-glucose + alpha-maltoheptaose <-> alpha-maltohexaose + beta-maltose | intracellular | - | MetaCyc_GIXO_4131_MONOMER | -
MNXR39730_i | beta-D-glucose + alpha-maltotetraose <-> alpha-maltotriose + beta-maltose | intracellular | 2.4.1.25 | MetaCyc_GIXO_4131_MONOMER | -
MNXR39720_i | H2O + alpha-maltotriose <-> beta-maltose + alpha-D-glucose | intracellular | 3.2.1.20 | - | -
MNXR63885_i | phosphate + alpha-D-glucose <-> alpha-D-glucose 1-phosphate(2-) + alpha-D-glucose | intracellular | 2.4.1.1 | MetaCyc_GIXO_5137_MONOMER | -
MNXR61970_i | alpha-D-glucose <-> glycogen | intracellular | 2.4.1.18 | MetaCyc_GIXO_4137_MONOMER | -
MNXR61973_i | limit dextrin + alpha-D-glucose 1-phosphate(2-) <-> glycogen + phosphate | intracellular | 2.4.1.1 | MetaCyc_GIXO_5137_MONOMER | -
MNXR37145_i | alpha-maltotetraose + alpha-D-glucose 1-phosphate(2-) <-> glycogen + phosphate | intracellular | 2.4.1.1 | MetaCyc_GIXO_5137_MONOMER | -
MNXR22897_i | glycogen <-> a glucosylated glycogenin | intracellular | 2.4.1.18 | - | -
MNXR63373_i | alpha-D-glucose <-> starch | intracellular | 2.4.1.18 | MetaCyc_GIXO_4137_MONOMER | -
MNXR22478_i | starch + H2O <-> a large-branched glucan | intracellular | 3.2.1.1 | MetaCyc_GIXO_4139_MONOMER | -
MNXR61972_i | ADP + alpha-D-glucose <-> ADP-D-glucose + alpha-D-glucose | intracellular | 2.4.1.21 | MetaCyc_GIXO_4129_MONOMER | -
MNXR61734_i | H2O + alpha-D-glucose <-> alpha-maltohexaose + alpha-D-glucose | intracellular | 3.2.1.1, 3.2.1.98 | MetaCyc_GIXO_4139_MONOMER | -
MNXR61869_i | H2O + alpha-D-glucose <-> alpha-maltopentaose + alpha-D-glucose | intracellular | 3.2.1.1 | MetaCyc_GIXO_4139_MONOMER | -
MNXR33869_i: alpha,alpha-trehalose:phosphate alpha-D-glucosyltransferase | alpha,alpha-trehalose + phosphate <-> alpha-D-glucose 1-phosphate(2-) + alpha-D-glucose | intracellular | 2.4.1.231 | MetaCyc_GIXO_2994_MONOMER or MetaCyc_GIXO_4138_MONOMER | -
MNXR22483_i | a long-linear glucan + alpha-D-glucose <-> a short glucan | intracellular | 2.4.1.25 | MetaCyc_GIXO_4131_MONOMER | -
MNXR22480_i | H2O + a long-linear glucan <-> a short glucan | intracellular | 3.2.1.1 | MetaCyc_GIXO_4139_MONOMER | -
MNXR37839_i | alpha-D-glucose 1-phosphate(2-) <-> a debranched limit dextrin + phosphate | intracellular | 2.4.1.1 | MetaCyc_GIXO_5137_MONOMER | -
MNXR19762_i | beta-D-glucose + a debranched limit dextrin <-> a limit dextrin with short branches + H2O | intracellular | 3.2.1.33 | - | -
MNXR63669_i | limit dextrin <-> a limit dextrin with short branches | intracellular | 2.4.1.25 | MetaCyc_GIXO_4131_MONOMER | -
MNXR63884_i | H2O + limit dextrin <-> alpha-maltotetraose + a debranched limit dextrin | intracellular | 3.2.1.33 | MetaCyc_GIXO_4134_MONOMER | -
MNXR39737_i | alpha-maltotriose + alpha-D-glucose 1-phosphate(2-) <-> alpha-maltotetraose + phosphate | intracellular | 2.4.1.1 | MetaCyc_GIXO_5137_MONOMER | -
MNXR37560_i | a linear malto-oligosaccharide + phosphate <-> a linear malto-oligosaccharide + alpha-D-glucose 1-phosphate(2-) | intracellular | 2.4.1.1 | MetaCyc_GIXO_5137_MONOMER | -
MNXR37629_i | a long-linear glucan + phosphate <-> a long-linear glucan + alpha-D-glucose 1-phosphate(2-) | intracellular | 2.4.1.1 | MetaCyc_GIXO_5137_MONOMER | -
MNXR37313_i | beta-D-glucose 1-phosphate(2-) <-> alpha-D-glucose 1-phosphate(2-) | intracellular | - | - | -
MNXR62592_i | alpha-maltotriose + glucan <-> D-glucopyranose + glucan | intracellular | 2.4.1.25 | MetaCyc_GIXO_4131_MONOMER | -
MNXR62606_i | H2O + Asn-tRNA(Asn) <-> 2 H(+) + L-asparagine zwitterion + tRNA(Asn) | intracellular | 3.1.1.29 | MetaCyc_GIXO_750_MONOMER | -
RXN-14026 | CMP + H2O <-> cytidine + phosphate | intracellular | - | MetaCyc_GIXO_1455_MONOMER or MetaCyc_GIXO_2607_MONOMER | -
MNXR56429_i | H(+) + serine zwitterion + phosphate <-> H(+) + O-phosphonatooxyserine(2-) + H2O | intracellular | 3.1.3.3 | MetaCyc_GIXO_5005_MONOMER | -
MNXR24228_i | GlcNAc-1,6-anhMurNAc-L-Ala-γ-D-Glu-DAP-D-Ala + H2O <-> N-acetyl-β-D-glucosamine(anhydrous)-N-acetylmuramate + L-alanyl-gamma-D-glutamyl-meso-diaminopimelate-D-alanine | intracellular | 3.5.1.28 | MetaCyc_GIXO_130_MONOMER or MetaCyc_GIXO_820_MONOMER or MetaCyc_GIXO_2340_MONOMER or MetaCyc_GIXO_4993_MONOMER | -
MNXR63890_i | N-acetyl-beta-D-glucosamine + 1,6-anhydro-N-acetyl-beta-muramate <-> N-acetyl-β-D-glucosamine(anhydrous)-N-acetylmuramate + H2O | intracellular | 3.2.1.52 | MetaCyc_GIXO_2208_MONOMER | -
MNXR62919_i | H2O + phosphatidylglycerophosphate (1-octadecenoyl(9Z), 2-palmitoyl) <-> phosphate + 1-18:1-2-16:0-phosphatidylglycerol | intracellular | 3.1.3.27 | MetaCyc_GIXO_538_MONOMER | -
MNXR20571_i | an N-acyl-D-mannosamine <-> an N-acyl-D-glucosamine | intracellular | 5.1.3.8 | MetaCyc_GIXO_4954_MONOMER | -
MNXR726_i: ATP:1,6-anhydro-N-acetylmuramate 6-phosphotransferase | H2O + 1,6-anhydro-N-acetyl-beta-muramate + ATP <-> H(+) + N-acetyl-beta-muramate 6-phosphate + ADP | intracellular | 2.7.1.170 | MetaCyc_GIXO_445_MONOMER | -
MNXR62226_i | glycolaldehyde + 2-amino-6-(hydroxymethyl)-7,8-dihydropteridin-4-ol <-> 7,8-dihydromonapterin | intracellular | 4.1.2.25 | MetaCyc_GIXO_403_MONOMER | -
MNXR8852_i: 1,2-diacyl-sn-glycerol-3-diphosphate phosphohydrolase | H2O + 1,2-diacyl-sn-glycerol 3-diphosphate <-> H(+) + a 1,2-diacylglycerol-3-phosphate + phosphate | intracellular | 3.1.3.81 | MetaCyc_GIXO_932_MONOMER or MetaCyc_GIXO_4907_MONOMER | -
MNXR24217_i | a peptidoglycan polymer <-> a peptidoglycan polymer with GlcNAc end + a peptidoglycan polymer with 1,6-anhydromuropeptide end | intracellular | 3.2.1.- | MetaCyc_GIXO_4225_MONOMER or MetaCyc_GIXO_4892_MONOMER or MetaCyc_GIXO_4899_MONOMER | -
MNXR17944_i: D-ribose pyranase | beta-D-ribopyranose <-> beta-D-ribose | intracellular | 5.-.-.-, 5.4.99.-, 5.5.1.n1 | MetaCyc_GIXO_2534_MONOMER | -
MNXR62415_i | H2O + an N-acetyl-D-galactosalaminyl-[glycoprotein] <-> Polysaccharide + N-acetyl-beta-D-galactosamine | intracellular | 3.2.1.52 | MetaCyc_GIXO_2208_MONOMER | -
MNXR62645_i | H2O + beta-D-GlcpNAc-(1->4)-beta-D-GlcpNAc-(1->4)-beta-D-GlcpNAc <-> N-acetyl-D-glucosamine + N,N'-diacetylchitobiose | intracellular | 3.2.1.52 | MetaCyc_GIXO_2208_MONOMER | -
MNXR63918_i | H2O + 3-trans,5-cis-tetradecadienoyl-CoA <-> H(+) + CoA + 3-trans,5-cis-tetradecadienoate | intracellular | 3.1.2.- | MetaCyc_GIXO_2380_MONOMER or MetaCyc_GIXO_4856_MONOMER | -
MNXR20632_i | a phosphorylated isocitrate dehydrogenase + ADP <-> an isocitrate dehydrogenase + ATP | intracellular | 2.7.11.5 | MetaCyc_GIXO_4652_MONOMER | -
MNXR24190_i | a 3' half-tRNA molecule with a hydroxyl on its 5' end <-> a ligated tRNA | intracellular | 6.5.1.- | MetaCyc_GIXO_2497_MONOMER | -
MNXR63873_i | single-stranded DNA <-> a short RNA Segment | intracellular | 2.7.7.- | MetaCyc_GIXO_399_MONOMER or MetaCyc_GIXO_2341_MONOMER | -
MNXR965_i: Adenosine 3',5'-bisphosphate 3'-phosphohydrolase | H2O + adenosine 3',5'-bisphosphate <-> AMP + phosphate | intracellular | 3.1.3.7 | MetaCyc_GIXO_269_MONOMER | -
MNXR21219_i | H2O + phenoxy radical VI <-> phenoxy radical VIII + hydrogen peroxide | intracellular | 1.11.2.- | MetaCyc_GIXO_243_MONOMER | -
MNXR21218_i | H2O + phenoxy radical VI <-> 2 H(+) + phenoxy radical VII + hydrogen peroxide | intracellular | 1.11.2.- | MetaCyc_GIXO_243_MONOMER | -
MNXR63859_i | double-stranded DNA <-> a 5'-phosphooligonucleotide | intracellular | 3.1.11.5 | MetaCyc_GIXO_4759_MONOMER or MetaCyc_GIXO_4760_MONOMER or MetaCyc_GIXO_4761_MONOMER | -
MNXR61645_i | double-stranded DNA <-> a 5' phosphodinucleotide + a 5'-phosphooligonucleotide | intracellular | 3.1.21.1 | MetaCyc_GIXO_2526_MONOMER or MetaCyc_GIXO_3451_MONOMER | -
MNXR24216_i | 3-methyladenine + a DNA containing a purinic site <-> a DNA with alkylated adenine + H2O | intracellular | 3.2.2.20 | MetaCyc_GIXO_62_MONOMER | -
MNXR32942_i | aldehydo-D-xylose <-> D-xylulose | intracellular | 5.3.1.5 | MetaCyc_GIXO_2679_MONOMER or MetaCyc_GIXO_3455_MONOMER | -
MNXR5372_i | H(+) + D-xylulose 5-phosphate(2-) + ADP <-> ATP + D-xylulose | intracellular | 2.7.1.17 | MetaCyc_GIXO_1107_MONOMER | -
MNXR62706_i | 5-dehydro-4-deoxy-D-glucuronate <-> 4-deoxy-β-L-threo-hex-4-enopyranuronose | intracellular | - | - | -
MNXR62754_i | 4-deoxy-β-L-threo-hex-4-enopyranuronose <-> an oligosaccharides with 4-deoxy-α-D-gluc-4-enuronosyl end | intracellular | - | - | -
MNXR62753_i | alginate <-> an oligosaccharides with 4-deoxy-α-D-gluc-4-enuronosyl end | intracellular | 4.2.2.3 | MetaCyc_GIXO_3850_MONOMER or MetaCyc_GIXO_1321_MONOMER | -
MNXR38070_i | H2O + 3-β-hydroxyandrost-5-en-17-one 3-sulfate <-> 3 H(+) + dehydroepiandrosterone + sulfate | intracellular | 3.1.6.2 | MetaCyc_GIXO_3428_MONOMER | -
MNXR1156_i: Choline sulfate sulfohydrolase | H(+) + sulfate + choline <-> choline sulfate + H2O | intracellular | 3.1.6.6 | MetaCyc_GIXO_77_MONOMER | -
MNXR20666_i | H2O + a protein-L-tyrosine phosphate <-> a [protein]-L-tyrosine + phosphate | intracellular | 3.1.3.48 | MetaCyc_GIXO_1954_MONOMER | -
MNXR19561_i | H(+) + ADP + a protein-L-tyrosine phosphate <-> ATP + a [protein]-L-tyrosine | intracellular | 2.7.10.1, 2.7.10.2 | MetaCyc_GIXO_3204_MONOMER | -
MNXR20373_i | H(+) + alpha-D-galactose 1-phosphate(2-) + ADP <-> ATP + alpha-D-galactose | intracellular | 2.7.1.6 | - | -
MNXR8754_i | beta-D-galactose <-> alpha-D-galactose | intracellular | 5.1.3.3, 5.1.3.- | MetaCyc_GIXO_1052_MONOMER or MetaCyc_GIXO_1200_MONOMER or MetaCyc_GIXO_5428_MONOMER | -
MNXR49336_i | peptidylproline (ω = 180) <-> peptidylproline (ω = 0) | intracellular | 5.2.1.8 | MetaCyc_GIXO_199_MONOMER or MetaCyc_GIXO_628_MONOMER or MetaCyc_GIXO_713_MONOMER or MetaCyc_GIXO_807_MONOMER or MetaCyc_GIXO_1759_MONOMER or MetaCyc_GIXO_2376_MONOMER or MetaCyc_GIXO_2979_MONOMER or MetaCyc_GIXO_3146_MONOMER or MetaCyc_GIXO_3155_MONOMER or MetaCyc_GIXO_4393_MONOMER or MetaCyc_GIXO_4628_MONOMER | -
RXN-14006 | S-methyl-5-thio-D-ribulose 1-phosphate(2-) <-> 1-methylthio-xylulose 5-phosphate: C6H11O7PS | intracellular | - | - | -
MNXR24206_i | an insertion sequence element IS30 <-> an insertion sequence IS30 with integrated transposon | intracellular | 2.7.7.- | MetaCyc_GIXO_14_MONOMER or MetaCyc_GIXO_3051_MONOMER or MetaCyc_GIXO_3869_MONOMER or MetaCyc_GIXO_4524_MONOMER or MetaCyc_GIXO_4539_MONOMER | -
MNXR61838_i | ATP + double-stranded DNA <-> a negatively supercoiled DNA + ADP + phosphate | intracellular | 5.99.1.3 | MetaCyc_GIXO_13_MONOMER or MetaCyc_GIXO_1812_MONOMER | -
MNXR20040_i | a negatively supercoiled DNA <-> a relaxed DNA | intracellular | 5.99.1.2 | MetaCyc_GIXO_3907_MONOMER or MetaCyc_GIXO_4098_MONOMER or MetaCyc_GIXO_5008_MONOMER or MetaCyc_GIXO_5011_MONOMER or MetaCyc_GIXO_2202_MONOMER | -
MNXR21736_i | 4 H(+) + phthalate(2-) + 2,2'-disulfonyl azobenzene + 3-[(4-amino-6-chloro-1,3,5-triazin-2-yl)amino]benzenesulfonate <-> Reactive Blue 5 + hydrogen peroxide | intracellular | 1.11.1.19 | MetaCyc_GIXO_3324_MONOMER | -
MNXR63326_i | H2O + 1D-myo-inositol (2) monophosphate <-> myo-inositol + phosphate | intracellular | - | - | -
MNXR62244_i | myo-inositol + phosphate <-> 1D-myo-inositol (5)-monophosphate + H2O | intracellular | 3.1.3.25 | MetaCyc_GIXO_870_MONOMER | -
MNXR58022_i | H2O + 1D-myo-inositol 6-phosphate(2-) <-> myo-inositol + phosphate | intracellular | 3.1.3.25 | MetaCyc_GIXO_870_MONOMER | -
MNXR37344_i | H2O + myo-inositol monophosphate <-> myo-inositol + phosphate | intracellular | 3.1.3.25 | MetaCyc_GIXO_870_MONOMER | -
MNXR20956_i | H2O + plectaniaxanthin <-> 2 H(+) + myxol | intracellular | - | MetaCyc_GIXO_3322_MONOMER | -
MNXR24014_i: D-5-monosubstituted-hydantoin racemase | a D-5-monosubstituted hydantoin <-> an L-5-monosubstituted hydantoin | intracellular | 5.1.99.5 | MetaCyc_GIXO_4390_MONOMER | -
MNXR63743_i | L-5-benzyl-hydantoin <-> D-5-benzyl-hydantoin | intracellular | - | MetaCyc_GIXO_4390_MONOMER | -
MNXR11325_i | H(+) + GMP(3-) + adenosylcobalamin 5'-phosphate <-> adenosylcobinamide-GDP + alpha-ribazole 5'-phosphate(2-) | intracellular | 2.7.8.26 | MetaCyc_GIXO_1722_MONOMER | -
MNXR24195_i | 2 H(+) + N-ethylmaleimide <-> N-ethylsuccinimide | intracellular | 1.-.-.- | MetaCyc_GIXO_3249_MONOMER | -
MNXR24194_i | a DNA segment <-> a DNA segment in reverse orientation | intracellular | 5.99.1.- | MetaCyc_GIXO_1670_MONOMER | -
MNXR20038_i | a protein with correct disulfide bonds <-> a protein with incorrect disulfide bonds | intracellular | 5.3.4.1 | MetaCyc_GIXO_4317_MONOMER | -
MNXR62102_i | ATP + cob(I)yrinate a,c-diamide <-> adenosylcob(III)yrinate a,c-diamide + triphosphate(4-) | intracellular | 2.5.1.17 | MetaCyc_GIXO_1389_MONOMER or MetaCyc_GIXO_1713_MONOMER | -
MNXR19817_i | ADP-D-ribosyl-(dinitrogen reductase) <-> a dinitrogen reductase + ADP-D-ribose | intracellular | 3.2.2.24 | MetaCyc_GIXO_3177_MONOMER | -
MNXR48354_i | a tRNA pseudouridine38-40 <-> a tRNA uridine38-40 | intracellular | 5.4.99.12 | MetaCyc_GIXO_1660_MONOMER | -
MNXR24096_i | H(+) + 3-isopropenyl-6-oxoheptanoate <-> 7-hydroxy-4-isopropenyl-7-methyloxepan-2-one | intracellular | 1.14.13.105 | - | -
MNXR20312_i | a protein with oxidized disulfide bonds <-> a protein with reduced sulfide groups | intracellular | - | MetaCyc_GIXO_1804_MONOMER or MetaCyc_GIXO_2958_MONOMER | -
MNXR20792_i | (S)-4,5-dihydroxypentane-2,3-dione <-> (2S,4S)-2-methyl-2,4-dihydroxydihydrofuran-3-one | intracellular | - | - | -
MNXR20794_i | H2O + (2S,4S)-2-methyl-2,4-dihydroxydihydrofuran-3-one <-> (2S,4S)-2-methyl-2,3,3,4-tetrahydroxytetrahydrofuran | intracellular | - | - | -
MNXR63184_i | 2-acylglycerol <-> a monoacylglycerol | intracellular | - | - | -
MNXR63104_i | H2O + neolinustatin <-> beta-D-glucose + lotaustralin | intracellular | 3.2.1.21 | MetaCyc_GIXO_1443_MONOMER | -
MNXR19791_i | beta-D-glucose + a 1,4-β-D-glucan <-> a 1,4-β-D-glucan | intracellular | 3.2.1.74 | MetaCyc_GIXO_1443_MONOMER | -
MNXR23025_i | H2O + cis-beta-D-glucosyl-2-hydroxycinnamate <-> beta-D-glucose + cis-2-coumarate | intracellular | 3.2.1.21 | MetaCyc_GIXO_1443_MONOMER | -
MNXR10073_i: cellobiose glucohydrolase | 2 beta-D-glucose <-> beta-cellobiose + H2O | intracellular | 3.2.1.108, 3.2.1.21, 3.2.1.74 | MetaCyc_GIXO_1443_MONOMER | -
MNXR63102_i | H2O + (R)-4-hydroxymandelonitrile beta-D-glucoside <-> beta-D-glucose + hydrogen cyanide + 4-hydroxybenzaldehyde | intracellular | 3.2.1.21 | MetaCyc_GIXO_1443_MONOMER | -
MNXR63103_i | H2O + linustatin <-> beta-D-glucose + linamarin | intracellular | 3.2.1.21 | MetaCyc_GIXO_1443_MONOMER | -
MNXR49061_i | beta-D-glucose + a non glucosylated glucose acceptor <-> beta-D-glucoside + H2O | intracellular | 3.2.1.21 | MetaCyc_GIXO_1443_MONOMER | -
MNXR62124_i | (S)-4,5-dihydroxypentane-2,3-dione <-> (2R,4S)-2-methyl-2,4-dihydroxydihydrofuran-3-one | intracellular | - | - | -
MNXR62125_i | H2O + (2R,4S)-2-methyl-2,4-dihydroxydihydrofuran-3-one <-> (2R,4S)-2-methyltetrahydrofuran-2,3,3,4-tetrol | intracellular | - | - | -
MNXR15580_i: (S)-4-Hydroxymandelate racemase | (S)-4-hydroxymandelate <-> (R)-4-hydroxymandelate | intracellular | 5.1.2.2 | MetaCyc_GIXO_2907_MONOMER | -
MNXR8758_i: R07408 | 1-pyrroline + H2O <-> 4-ammoniobutanal | intracellular | 1.4.3.10, 1.5.99.6, 2.6.1.82 | - | -
MNXR9339_i | H2O + adenosylcobalamin 5'-phosphate <-> adenosylcobalamin + phosphate | intracellular | 3.1.3.73 | MetaCyc_GIXO_1721_MONOMER | -
MNXR22398_i | 2,3-diketogulonate <-> 2-carboxy-L-xylonolactone | intracellular | - | - | -
MNXR22399_i | H2O + 2-carboxy-L-xylonolactone <-> H(+) + 2-carboxy-L-threo-pentonate | intracellular | - | - | -
MNXR22400_i | cyclic- 3,4-O-oxalyl-L-threonate <-> cyclic-2,3-O-oxalyl-L-threonate | intracellular | - | - | -
MNXR24324_i | AMP + RNase II substrate with no poly-A tail <-> RNase II poly-A substrate mRNA | intracellular | 3.1.13.1 | MetaCyc_GIXO_1117_MONOMER or MetaCyc_GIXO_4112_MONOMER | -
MNXR63919_i | 3-trans,5-cis-tetradecadienoyl-CoA <-> 2-trans,5-cis-tetradecadienoyl-CoA | intracellular | - | - | -
MNXR24269_i | H2O + 2-trans,5-cis-tetradecadienoyl-CoA <-> 3-hydroxy-5-cis-tetradecenoyl-CoA | intracellular | - | MetaCyc_GIXO_1453_MONOMER or MetaCyc_GIXO_2280_MONOMER or MetaCyc_GIXO_3346_MONOMER or MetaCyc_GIXO_3360_MONOMER or MetaCyc_GIXO_3802_MONOMER or MetaCyc_GIXO_3808_MONOMER | -
MNXR61833_i | alginate <-> oligosaccharides with 4-deoxy-α-L-erythro-hex-4-enopyranuronosyl end | intracellular | 4.2.2.3 | MetaCyc_GIXO_3850_MONOMER or MetaCyc_GIXO_1321_MONOMER | -
MNXR19655_i | DNA combined with exogenous DNA to form a recombinational junction <-> resolution of recombinational junction formation of two intact strands | intracellular | 3.1.22.4 | MetaCyc_GIXO_1253_MONOMER or MetaCyc_GIXO_1255_MONOMER | -
MNXR22021_i | H2O + salicyl-6-hydroxy-2-cyclohexene-on-oyl <-> H(+) + salicyl alcohol + 6-hydroxy-2-cyclohexen-one-carboxylate | intracellular | 3.1.1.1 | MetaCyc_GIXO_374_MONOMER or MetaCyc_GIXO_1336_MONOMER | -
MNXR22022_i | H2O + benzyl-6-hydroxy-2-cyclohexene-on-oyl <-> H(+) + benzyl alcohol + 6-hydroxy-2-cyclohexen-one-carboxylate | intracellular | 3.1.1.1 | MetaCyc_GIXO_374_MONOMER or MetaCyc_GIXO_1336_MONOMER | -
MNXR63871_i | ADP + single-stranded DNA + phosphate <-> a supercoiled duplex DNA + ATP | intracellular | - | MetaCyc_GIXO_1157_MONOMER or MetaCyc_GIXO_1988_MONOMER or MetaCyc_GIXO_2341_MONOMER or MetaCyc_GIXO_2641_MONOMER or MetaCyc_GIXO_3757_MONOMER or MetaCyc_GIXO_4603_MONOMER or MetaCyc_GIXO_4967_MONOMER or MetaCyc_GIXO_5406_MONOMER | -
MNXR55552_i | H(+) + guanosine 3',5'-bis(diphosphate) + AMP <-> ATP + GDP(2-) | intracellular | 2.7.6.5 | MetaCyc_GIXO_1697_MONOMER or MetaCyc_GIXO_5398_MONOMER | -
MNXR63988_i | H2O + dGDP + an oxidized NrdH glutaredoxin-like protein <-> GDP(2-) + a reduced NrdH glutaredoxin-like protein | intracellular | 1.17.4.- | - | -
MNXR62119_i | CDP + an oxidized NrdH glutaredoxin-like protein <-> H2O + dCDP + a reduced NrdH glutaredoxin-like protein | intracellular | 1.17.4.- | - | -
MNXR63986_i | UDP + a reduced NrdH glutaredoxin-like protein <-> H2O + dUDP + an oxidized NrdH glutaredoxin-like protein | intracellular | 1.17.4.- | - | -
MNXR63987_i | H2O + dADP + an oxidized NrdH glutaredoxin-like protein <-> ADP + a reduced NrdH glutaredoxin-like protein | intracellular | 1.17.4.- | - | -
RXN-14063 | adenosylcobinamide + GTP <-> adenosylcobinamide phosphate(1-) + GDP(2-) + H(+) | intracellular | - | - | -
MNXR61609_i | H(+) + a purine diphosphate + adenosylcobinamide phosphate(1-) <-> a purine triphosphate + adenosylcobinamide | intracellular | 2.7.1.156 | MetaCyc_GIXO_1719_MONOMER | -
MNXR20037_i | a cis-Δ3-decenoyl-[acp] <-> a trans-Δ2-decenoyl-[acp] | intracellular | 5.3.3.14 | - | -
MNXR24139_i | an AP(apurinic or apyrimidinic) site created by glycosylic bond cleavage <-> a damaged DNA (purine or pyrimidine) | intracellular | 3.2.2.23 | MetaCyc_GIXO_5221_MONOMER | -
MNXR61951_i | H(+) + dTDP + alpha-D-FucNAc4-(1->4)-beta-D-ManNAcA-(1->4)-D-GlcNAc-undecaprenyl diphosphate <-> beta-D-ManNAcA-(1->4)-alpha-D-GlcNAc-1-diphospho-ditrans,octacis-undecaprenol + dTDP-4-acetamido-4,6-dideoxy-D-galactose | intracellular | 2.4.1.- | - | -
MNXR20822_i | a (R)-3-hydroxycerotoyl-[acp] <-> a trans-hexacos-2-enoyl-[acp] + H2O | intracellular | 2.3.1.- | - | -
MNXR2316_i | (6R)-5,10-methenyltetrahydrofolate + ADP + phosphate <-> (6S)-5-formyltetrahydrofolate(2-) + ATP | intracellular | 6.3.3.2 | MetaCyc_GIXO_5299_MONOMER | -
MNXR62778_i | H(+) + H2O + N-methylmyosmine <-> H(+) + pseudooxynicotine | intracellular | - | - | -
MNXR20475_i | H(+) + a kanamycin-3-phosphate + ADP <-> kanamycins + ATP | intracellular | 2.7.1.95 | MetaCyc_GIXO_416_MONOMER or MetaCyc_GIXO_2867_MONOMER or MetaCyc_GIXO_4003_MONOMER | -
MNXR19906_i | cleaved repressor LexA <-> repressor LexA | intracellular | 3.4.21.88 | MetaCyc_GIXO_2206_MONOMER or MetaCyc_GIXO_3192_MONOMER | -
MNXR22138_i | H2O + an agarose <-> neoagarobiose + neoagarotetraose | intracellular | 3.2.1.81 | MetaCyc_GIXO_1158_MONOMER | -
MNXR22141_i | beta-D-galactose + 3,6-anhydro-α-L-galactopyranose <-> neoagarobiose + H2O | intracellular | 3.2.1.159 | - | -
MNXR22142_i | H2O + neoagarotetraose <-> agarotriose + 3,6-anhydro-α-L-galactopyranose | intracellular | 3.2.1.159 | - | -
MNXR8724_i | H2O + neoagarohexaose <-> agaropentaose + 3,6-anhydro-α-L-galactopyranose | intracellular | 3.2.1.159 | - | -
MNXR36885_i | H2O + a neoagaro-oligosaccharide <-> agarobiose + 3,6-anhydro-α-L-galactopyranose + D-galactopyranose | intracellular | 3.2.1.159 | - | -
MNXR22139_i | H2O + an agarose <-> neoagarotetraose + neoagarohexaose | intracellular | 3.2.1.81 | MetaCyc_GIXO_1158_MONOMER | -
MNXR19797_i | H2O + an agarose <-> a neoagaro-oligosaccharide | intracellular | 3.2.1.81 | MetaCyc_GIXO_1158_MONOMER | -
MNXR22137_i | α-L-galactopyranose-6-sulfate-(1,3)-β-D-galactose + a neoagaro-oligosaccharide <-> a porphyran + H2O | intracellular | 3.2.1.178 | - | -
BIOMASS_REACTION | glycine + L-tyrosine zwitterion + L-aspartate(1-) + L-lysinium(1+) + L-threonine zwitterion + L-isoleucine zwitterion + L-leucine zwitterion + L-valine zwitterion + L-argininium(1+) + L-asparagine zwitterion + glutamate(1-) + L-glutamine zwitterion + L-proline + L-histidine zwitterion + L-alanine zwitterion + L-serine + L-cysteine zwitterion + L-methionine zwitterion + L-phenylalanine + L-tryptophan zwitterion + AMP + GMP(3-) + CMP + UMP(2-) + dAMP + dGMP(2-) + dCMP(2-) + dTMP + glycogen + ATP -> ADP + phosphate + biomass | biomass | - | - | -
MNXR63593_i | hydrogen peroxide + 2 Betanidin <-> betanidin quinone + 2 H2O + Betanidin | intracellular | 1.11.1.7 | MetaCyc_GIXO_243_MONOMER or MetaCyc_GIXO_2637_MONOMER | -
MNXR19827_i | polypeptide <-> 2 polypeptide | intracellular | 3.4.11.-, 3.4.11.2, 3.4.21.- | MetaCyc_GIXO_5020_MONOMER | -
MNXR20651_i | ATP + long chain polyphosphate <-> long chain polyphosphate + ADP | intracellular | 2.7.4.1 | MetaCyc_GIXO_5313_MONOMER | -